Path2Models BMID000000142147: Glycerophospholipid metabolism
Organism: Mycoplasma bovis HB0801
6 reactions and 6 genes.
The model assigns no subsystems; reactions are grouped by the KEGG pathway of their KEGG reaction, so a group may be only a fragment of its pathway. Arrows are two-way because the pipeline did not curate directions.

- H(+) + NADH(2-) + glycerone phosphate <-> sn-glycerol 3-phosphate(2-) + NAD(+) in the intracellular. sn-Glycerol-3-phosphate:NAD+ 2-oxidoreductase (EC 1.1.1.261, 1.1.1.8, 1.1.1.94), encoded by Mbov_0056.
- CoA + 1-acyl-sn-glycerol 3-phosphate <-> acyl-CoA + sn-glycerol 3-phosphate(2-) in the intracellular. acyl-CoA:sn-glycerol-3-phosphate 1-O-acyltransferase (EC 2.3.1.15), encoded by Mbov_0332 or Mbov_0434.
- a 1,2-diacylglycerol-3-phosphate + CoA <-> 1-acyl-sn-glycerol 3-phosphate + acyl-CoA in the intracellular. acyl-CoA:1-acyl-sn-glycerol-3-phosphate 2-O-acyltransferase (EC 2.3.1.51), encoded by Mbov_0812.
- H(+) + NADPH + glycerone phosphate <-> NADP(+) + sn-glycerol 3-phosphate(2-) in the intracellular. sn-Glycerol-3-phosphate:NADP+ 2-oxidoreductase (EC 1.1.1.261, 1.1.1.94), encoded by Mbov_0056.
- H(+) + CMP + 3-(3-sn-phosphatidyl)-sn-glycerol 1-phosphate <-> a CDP-diacylglycerol + sn-glycerol 3-phosphate(2-) in the intracellular. CDP-diacylglycerol:sn-glycerol-3-phosphate 3-phosphatidyltransferase (EC 2.7.8.5), encoded by Mbov_0780.
- H(+) + diphosphate(3-) + a CDP-diacylglycerol <-> H(+) + a 1,2-diacylglycerol-3-phosphate + CTP(3-) in the intracellular. CTP:phosphatidate cytidyltransferase (EC 2.7.7.41), encoded by Mbov_0781.